One subsystem of Pseudomonas_syringae_pv__tomato_DC3000_SEED_model (roschlec/phdproject), a genome-scale metabolic model of Pseudomonas syringae: 4 reactions and 3 genes.
The model file names no subsystems; reactions are grouped by the subsystem or pathway that their identifiers have in BiGG, VMH, KEGG or MetaCyc, so a group may be only a fragment of its pathway.

reaction | equation | compartment | EC | gene rule | PMID
trans-2-Methyl-5-isopropylhexa-2,5-dienal dehydrogenase | H2O + NAD + trans-2-Methyl-5-isopropylhexa-2,5-dienal ⇌ NADH + 2 H+ + trans-2-Methyl-5-isopropylhexa-2,5-dienoic acid | cytosol_0 | 1.2.1.- | fig|6666666.380013.peg.2286 | -
cis-2-Methyl-5-isopropylhexa-2,5-dienal dehydrogenase | H2O + NAD + cis-2-Methyl-5-isopropylhexa-2,5-dienal ⇌ NADH + 2 H+ + cis-2-Methyl-5-isopropylhexa-2,5-dienoic acid | cytosol_0 | 1.2.1.- | fig|6666666.380013.peg.2286 | -
2-hydroxy-4-isopropenylcyclohexane-1-carboxyl-CoA hydro-lyase | H2O + Perillyl-CoA ⇌ 2-Hydroxy-4-isopropenylcyclohexane-1-carboxyl-CoA | cytosol_0 | 4.2.1.- | fig|6666666.380013.peg.3108 | -
3-Isopropylbut-3-enoyl-CoA thioesterase | H2O + 3-Isopropylbut-3-enoyl-CoA ⇌ CoA + 2 H+ + 3-Isopropylbut-3-enoic acid | cytosol_0 | 3.1.2.- | fig|6666666.380013.peg.1649 | -

Subsystem: Limonene and pinene degradation